Organism: Rattus norvegicus
Category: Metabolic

Summary
A triglyceride (TG, triacylglycerol, TAG, or triacylglyceride) is an ester derived from glycerol and three fatty acids. Triglycerides are the main constituents of body fat in humans and other animals, as well as vegetable fat. They are also present in the blood to enable the bidirectional transference of adipose fat and blood glucose from the liver, and are a major component of human skin oils (Wikipedia). De novo biosynthesis of triglycerides is also known as the phosphatidic acid pathway, and it is mainly associated with the liver and adipose tissue. All membrane-localized enzymes are coloured dark green in the image. First, dihydroxyacetone phosphate (or glycerone phosphate) from glycolysis is used by the cytosolic enzyme glycerol-3-phosphate dehydrogenase [NAD(+)] to synthesize sn-glycerol 3-phosphate. Second, the mitochondrial outer membrane enzyme glycerol-3-phosphate acyltransferase esterifies an acyl-group to the sn-1 position of sn-glycerol 3-phosphate to form 1-acyl-sn-glycerol 3-phosphate (lysophosphatidic acid or LPA). The next three steps are localized to the endoplasmic reticulum membrane. The enzyme 1-acyl-sn-glycerol-3-phosphate acyltransferase converts LPA into phosphatidic acid (1,2-diacyl-sn-glycerol 3-phosphate) by esterifying an acyl-group to the sn-2 position of the glycerol backbone. Next, magnesium-dependent phosphatidate phosphatase catalyzes the conversion of phosphatidic acid into diacylglycerol. Last, the enzyme diacylglycerol O-acyltransferase synthesizes triacylglycerol from diacylglycerol and a fatty acyl-CoA.

Reactions and transport
1. NADH + Dihydroxyacetone phosphate + Hydrogen Ion => NAD + Glycerol 3-phosphate; enzyme: Glycerol-3-phosphate dehydrogenase [NAD(+)], cytoplasmic (Gpd1l)
2. Palmitoleyl-CoA + Glycerol 3-phosphate => Coenzyme A + LPA(16:1(9Z)/0:0); enzyme: Glycerol-3-phosphate acyltransferase 2, mitochondrial (Gpat2)
3. Transport: LPA(16:1(9Z)/0:0) [Mitochondrial Outer Membrane] => LPA(16:1(9Z)/0:0) [Endoplasmic Reticulum Membrane]
4. Stearoyl-CoA + LPA(16:1(9Z)/0:0) => Coenzyme A + PA(16:1(9Z)/18:0); enzyme: 1-acylglycerol-3-phosphate O-acyltransferase 1
5. PA(16:1(9Z)/18:0) + Water => Phosphate + DG(16:1(9Z)/18:0/0:0); enzyme: Lipin 2
6. Docosanoyl-CoA + DG(16:1(9Z)/18:0/0:0) => Coenzyme A + TG(16:1(9Z)/18:0/22:0); enzyme: Diacylglycerol O-acyltransferase (Dgat1)

Linked pathways
Glycolysis via Dihydroxyacetone phosphate

Proteins
Glycerol-3-phosphate dehydrogenase [NAD(+)] (Gpd1l, D3ZAP9); Glycerol-3-phosphate acyltransferase 2, mitochondrial (Gpat2, D3ZI76); 1-acylglycerol-3-phosphate O-acyltransferase 1; Lipin 2; Diacylglycerol O-acyltransferase 1 (Dgat1, Q9ERM3)

Metabolites
Coenzyme A; DG(16:1(9Z)/18:0/0:0); Dihydroxyacetone phosphate; Docosanoyl-CoA; Glycerol 3-phosphate; Hydrogen Ion; LPA(16:1(9Z)/0:0); NAD; NADH; PA(16:1(9Z)/18:0); Palmitoleyl-CoA; Phosphate; Stearoyl-CoA; TG(16:1(9Z)/18:0/22:0); Water

Pathway: De Novo Triacylglycerol Biosynthesis TG(16:1(9Z)/18:0/22:0) (SMP0089525, PW090545)